One subsystem of RA9 (SystemsBioinformatics/pub-data), a genome-scale metabolic model of Pseudomonas putida KT2440: 3 reactions and 22 genes.

- 4 A-REDUCED-TORY-PROTEIN + oxygen + 4 H+ -> 4 Cytochromes-C-Oxidized + 2 H2O in the system. cytochrome c oxidase (EC 1.9.3.1), encoded by PP_0103 or PP_0104 or PP_0106.
- NADH + H+ + UQ <-> NAD+ + UQH2 in the system. NADH dehydrogenase;proton-translocating NADH-quinone oxidoreductase;NADH-ubiquinone oxidoreductase;NADH:ubiquinone oxidoreductase (H+-transporting) (EC 1.6.5.3), encoded by PP_0095 or PP_1454 or PP_2230 or PP_4119 or PP_4120 or PP_4121 or PP_4122 or PP_4123 or PP_4124 or PP_4125 or PP_4126 or PP_4127 or PP_4128 or PP_4129 or PP_4130 or PP_4131.
- succinate + UQ -> fumarate + UQH2 in the system. succinate dehydrogenase;succinate:quinone oxidoreductase;succinate-ubiquinone reductase;succinate dehydrogenase (ubiquinone) (EC 1.3.5.1), encoded by PP_4190 or PP_4191 or PP_4193.

Genes: PP_0103, PP_0104, PP_0106, PP_0095, PP_1454, PP_2230, PP_4119, PP_4120, PP_4121, PP_4122, PP_4123, PP_4124, PP_4125, PP_4126, PP_4127, PP_4128, PP_4129, PP_4130, PP_4131, PP_4190, PP_4191, PP_4193

Subsystem: aerobic respiration I (cytochrome c)